1496.16375.PATRIC.KEGGprot.bhi (csbl/cdifficile_diet_interactions): Glycerolipid metabolism
Organism: an organism or community that the file does not name
7 reactions and 13 genes.
The model file names no subsystems; reactions are grouped by the subsystem or pathway that their identifiers have in BiGG, VMH, KEGG or MetaCyc, so a group may be only a fragment of its pathway.
Identifiers like cdf:CD630_22060 are KEGG genes, often of other species, which seem to stand in for this genome's matching genes.

reaction | equation | compartment | EC | gene rule | PMID
D-Glyceraldehyde:Nad+ Oxidoreductase | D-Glyceraldehyde + H2O + NAD -> NADH + 2 H+ + Glycerate | cytosol | 1.2.1.3 | cdf:CD630_22060 | -
Monoacylglycerol Acylhydrolase | Glyceride + H2O <-> Carboxylic acid + H+ + Glycerol | cytosol | 3.1.1.23, 3.1.1.79 | pob:LPB03_09055 | -
ATP:glycerol 3-phosphotransferase | ATP + Glycerol <-> ADP + H+ + Glycerol-3-phosphate | cytosol | 2.7.1.30 | cdc:CD196_1250 or cdf:CD630_07410 | -
Acyl-Coa:1,2-Diacyl-Sn-Glycerol O-Acyltransferase | Triglyceride + CoA <-> Acyl-CoA + 1,2-Diacyl-sn-glycerol | cytosol | 2.3.1.20 | sals:SLNWT_5536 | -
ATP:1,2-diacylglycerol 3-phosphotransferase | 1,2-Diacyl-sn-glycerol + ATP <-> 1,2-diacyl-sn-glycerol 3-phosphate + ADP + H+ | cytosol | 2.7.1.107 | pdc:CDIF630_02283 or cdf:CD630_24390 or apr:Apre_0330 | -
UDPglucose:1,2-diacylglycerol 3-D-glucosyltransferase | UDP-glucose + 1,2-Diacyl-sn-glycerol <-> Glcbeta1->3acyl2Gro + UDP | cytosol | 2.4.1.157, 2.4.1.336 | cdc:CD196_1208 or mpz:Marpi_0366 or tur:AT726_09390 or cdf:CD630_00190 or tnr:Thena_0183 | -
Diglucosyl diacylglycerol synthase | Glcbeta1->3acyl2Gro + UDP-glucose <-> Diglucosyl-diacylglycerol + UDP | cytosol | 2.4.1.-, 2.4.1.315 | cdc:CD196_1208 or tur:AT726_09390 or cdf:CD630_00190 | -

Genes: pdc:CDIF630_02283, cdf:CD630_24390, apr:Apre_0330, cdf:CD630_22060, cdc:CD196_1250, cdf:CD630_07410, cdc:CD196_1208, tur:AT726_09390, cdf:CD630_00190, mpz:Marpi_0366, tnr:Thena_0183, pob:LPB03_09055, sals:SLNWT_5536